ModelinRefCondition_3mop_c (bgoli/cbmpy-dev): Glycerophospholipid metabolism
Organism: an organism or community that the file does not name
24 reactions.
The model file names no subsystems; reactions are grouped by the subsystem or pathway that their identifiers have in BiGG, VMH, KEGG or MetaCyc, so a group may be only a fragment of its pathway.

reaction | equation | compartment | EC | gene rule | PMID
glycerol-3-phosphate acyltransferase (C16_1) | cis-hexadec-9-enoyl-[acyl-carrier protein] (n-C16_1) + Glycerol 3-phosphate => acyl carrier protein + 1-hexadec-9-enoyl-sn-glycerol 3-phosphate | cytosol | 2.3.1.15 | - | -
1-hexadec-7-enoyl-sn-glycerol 3-phosphate O-acyltransferase (n-C16_1) | cis-hexadec-9-enoyl-[acyl-carrier protein] (n-C16_1) + 1-hexadec-9-enoyl-sn-glycerol 3-phosphate => acyl carrier protein + 1,2-dihexadec-9-enoyl-sn-glycerol 3-phosphate | cytosol | 2.3.1.51 | - | -
Phosphatidate phosphatase (n-C16_1) | H2O + 1,2-dihexadec-9-enoyl-sn-glycerol 3-phosphate => Phosphate + 1,2-Diacyl-sn-glycerol (dihexadec-9-enoyl, n-C16_1) | cytosol | - | - | -
CDP-diacylglycerol synthetase (n-C16_1) | H+ + 1,2-dihexadec-9-enoyl-sn-glycerol 3-phosphate + CTP => Diphosphate + CDP-1,2-dihexadec-9-enoylglycerol | cytosol | 2.7.7.41 | - | -
Phosphatidylglycerol synthase (n-C16_1) | CDP-1,2-dihexadec-9-enoylglycerol + Glycerol 3-phosphate => H+ + CMP + Phosphatidylglycerophosphate (dihexadec-9-enoyl, n-C16_1) | cytosol | 2.7.8.5 | - | -
phosphatidylglycerol phosphate phosphatase (n-C16_1) | H2O + Phosphatidylglycerophosphate (dihexadec-9-enoyl, n-C16_1) => Phosphate + Phosphatidylglycerol (dihexadec-9-enoyl, n-C16_1) | cytosol | 3.1.3.27 | - | -
glycerol-3-phosphate acyltransferase (C16_0) | Palmitoyl-ACP (n-C16_0ACP) + Glycerol 3-phosphate => acyl carrier protein + 1-hexadecanoyl-sn-glycerol 3-phosphate | cytosol | 2.3.1.15 | - | -
1-hexadecanoyl-sn-glycerol 3-phosphate O-acyltransferase (n-C16_0) | Palmitoyl-ACP (n-C16_0ACP) + 1-hexadecanoyl-sn-glycerol 3-phosphate => acyl carrier protein + 1,2-dihexadecanoyl-sn-glycerol 3-phosphate | cytosol | 2.3.1.51 | - | -
CDP-diacylglycerol synthetase (n-C16_0) | H+ + 1,2-dihexadecanoyl-sn-glycerol 3-phosphate + CTP => Diphosphate + CDP-1,2-dihexadecanoylglycerol | cytosol | 2.7.7.41 | - | -
Phosphatidylglycerol synthase (n-C16_0) | CDP-1,2-dihexadecanoylglycerol + Glycerol 3-phosphate => H+ + CMP + Phosphatidylglycerophosphate (dihexadecanoyl, n-C16_0) | cytosol | 2.7.8.5 | - | -
phosphatidylglycerol phosphate phosphatase (n-C16_0) | H2O + Phosphatidylglycerophosphate (dihexadecanoyl, n-C16_0) => Phosphate + Phosphatidylglycerol (dihexadecanoyl, n-C16_0) | cytosol | 3.1.3.27 | - | -
Phosphatidate phosphatase (n-C16_0) | H2O + 1,2-dihexadecanoyl-sn-glycerol 3-phosphate => Phosphate + 1,2-Diacyl-sn-glycerol (dihexadecanoyl, n-C16_0) | cytosol | 3.1.3.4 | - | -
glycerol-3-phosphate acyltransferase (C18_1) | cis-octadec-11-enoyl-[acyl-carrier protein] (n-C18_1) + Glycerol 3-phosphate => acyl carrier protein + 1-octadec-11-enoyl-sn-glycerol 3-phosphate | cytosol | 2.3.1.15 | - | -
1-octadec-7-enoyl-sn-glycerol 3-phosphate O-acyltransferase (n-C18_1) | 1-octadec-11-enoyl-sn-glycerol 3-phosphate + cis-octadec-11-enoyl-[acyl-carrier protein] (n-C18_1) => acyl carrier protein + 1,2-dioctadec-11-enoyl-sn-glycerol 3-phosphate | cytosol | 2.3.1.51 | - | -
CDP-diacylglycerol synthetase (n-C18_1) | H+ + 1,2-dioctadec-11-enoyl-sn-glycerol 3-phosphate + CTP => Diphosphate + CDP-1,2-dioctadec-11-enoylglycerol | cytosol | 2.7.7.41 | - | -
Phosphatidylglycerol synthase (n-C18_1) | CDP-1,2-dioctadec-11-enoylglycerol + Glycerol 3-phosphate => H+ + CMP + Phosphatidylglycerophosphate (dioctadec-11-enoyl, n-C18_1) | cytosol | 2.7.8.5 | - | -
phosphatidylglycerol phosphate phosphatase (n-C18_1) | H2O + Phosphatidylglycerophosphate (dioctadec-11-enoyl, n-C18_1) => Phosphate + Phosphatidylglycerol (dioctadec-enoyl, n-C18_1) | cytosol | 3.1.3.27 | - | -
Phosphatidate phosphatase (n-C18_1) | H2O + 1,2-dioctadec-11-enoyl-sn-glycerol 3-phosphate => Phosphate + 1,2-Diacyl-sn-glycerol (dioctadec-11-enoyl, n-C18_1) | cytosol | - | - | -
glycerol-3-phosphate acyltransferase (C18_0) | Octadecanoyl-ACP (n-C18_0ACP) + Glycerol 3-phosphate => acyl carrier protein + 1-octadecanoyl-sn-glycerol 3-phosphate | cytosol | 2.3.1.15 | - | -
1-octadecanoyl-sn-glycerol 3-phosphate O-acyltransferase (n-C18_0) | 1-octadecanoyl-sn-glycerol 3-phosphate + Octadecanoyl-ACP (n-C18_0ACP) => acyl carrier protein + 1,2-dioctadecanoyl-sn-glycerol 3-phosphate | cytosol | 2.3.1.51 | - | -
Phosphatidate phosphatase (n-C18_0) | H2O + 1,2-dioctadecanoyl-sn-glycerol 3-phosphate => Phosphate + 1,2-Diacyl-sn-glycerol (dioctadecanoyl, n-C18_0) | cytosol | - | - | -
CDP-diacylglycerol synthetase (n-C18_0) | H+ + 1,2-dioctadecanoyl-sn-glycerol 3-phosphate + CTP => Diphosphate + CDP-1,2-dioctadecanoylglycerol | cytosol | 2.7.7.41 | - | -
Phosphatidylglycerol synthase (n-C18_0) | CDP-1,2-dioctadecanoylglycerol + Glycerol 3-phosphate => H+ + CMP + Phosphatidylglycerophosphate (dioctadecanoyl, n-C18_0) | cytosol | 2.7.8.5 | - | -
phosphatidylglycerol phosphate phosphatase (n-C18_0) | H2O + Phosphatidylglycerophosphate (dioctadecanoyl, n-C18_0) => Phosphate + Phosphatidylglycerol (dioctadecanoyl, n-C18_0) | cytosol | 3.1.3.27 | - | -